One subsystem of 699036.5 (emmamglass/PATHGENN), a genome-scale metabolic model of Clostridioides difficile CF5: 4 reactions and 4 genes.
The model file names no subsystems; reactions are grouped by the subsystem or pathway that their identifiers have in BiGG, VMH, KEGG or MetaCyc, so a group may be only a fragment of its pathway.
The model names genes by KEGG entries, such as now:GBF35_11770. These are probably homologs, not this organism's own genes.

reaction | equation | compartment | EC | gene rule | PMID
Beta-D-Glucosyl-2-Coumarinate Glucohydrolase | beta-D-Glucosyl-2-coumarinate + H2O ⇌ 2-Coumarinate + beta-D-Glucose | cytosol | 3.2.1.21 | now:GBF35_11770 or noa:BKM31_32915 | -
phenylacrylic acid decarboxylase | 4-Coumarate + H+ → 4-Vinylphenol + CO2 | cytosol | 4.1.1.- | din:Selin_2041 | -
rxn02415 | Caffeate + H+ → 3,4-Dihydroxystyrene + CO2 | cytosol | 4.1.1.- | din:Selin_2041 | -
S-Adenosyl-L-Methionine:Caffeoyl-Coa 3-O-Methyltransferase | 5-Hydroxyferuloyl-CoA + S-Adenosyl-L-methionine ⇌ Sinapoyl-CoA + S-Adenosyl-homocysteine + H+ | cytosol | 2.1.1.104 | bce:BC4378 | -

Genes: now:GBF35_11770, noa:BKM31_32915, din:Selin_2041, bce:BC4378

Subsystem: Phenylpropanoid biosynthesis